AGORA2 Escherichia coli PA47: Glutathione metabolism
Organism: Escherichia coli PA47
8 reactions and 14 genes.

reaction | equation | compartment | EC | gene rule | PMID
5GLUP5T1: (5-Glutamyl)-peptide:amino-acid 5-glutamyltransferase | L-3-Cyanoalanine + L-glutamate + proton <=> gamma-Glutamyl-beta-cyanoalanine + Water | cytosol | 2.3.2.2 | BC45_RS05125 | -
5GLUP5T2: (5-Glutamyl)-peptide:amino-acid 5-glutamyltransferase | L-3-Cyanoalanine + L-glutamate + 2 proton => gamma-Glutamyl-3-aminopropiononitrile + Carbon dioxide + Water | cytosol | 2.3.2.2 | BC45_RS05125 | -
AMPTASECG: Alanyl Aminopeptidase (Cys-Gly) | L-cysteinylglycine + Water => L-cysteine + Glycine | cytosol | 3.4.11.1, 3.4.11.2, 3.4.11.23, 3.4.13.-, 3.4.13.18 | BC45_RS22340 or BC45_RS00725 or BC45_RS23105 or BC45_RS18325 or BC45_RS21895 or (BC45_RS26980 or BC45_RS26985) or BC45_RS09085 or (BC45_RS26985 or BC45_RS00490 or BC45_RS26980) | -
GLUCYS: Gamma-Glutamylcysteine Synthetase | ATP + L-cysteine + L-glutamate => ADP + gamma-L-Glutamyl-L-cysteine + proton + hydrogenphosphate | cytosol | 6.3.2.2 | BC45_RS08455 | -
GTHS: Glutathione Synthetase | ATP + gamma-L-Glutamyl-L-cysteine + Glycine => ADP + Reduced glutathione + proton + hydrogenphosphate | cytosol | 6.3.2.3 | BC45_RS01555 | -
GTHP: Glutathione Peroxidase | 2 Reduced glutathione + Hydrogen peroxide => Oxidized glutathione + 2 Water | cytosol | 1.11.1.9 | BC45_RS13805 | -
GTHRD: glutathione disulfide reductase | 2 Reduced glutathione + Nicotinamide adenine dinucleotide phosphate <=> Oxidized glutathione + proton + Nicotinamide adenine dinucleotide phosphate - reduced | cytosol | 1.8.1.7 | BC45_RS04735 | -
GGTA: Gamma-glutamyltransferase | L-cysteinylglycine + L-glutamate => Reduced glutathione + Water | cytosol | 2.3.2.2 | BC45_RS05125 | -

Genes: BC45_RS05125, BC45_RS22340, BC45_RS00725, BC45_RS23105, BC45_RS18325, BC45_RS21895, BC45_RS26980, BC45_RS26985, BC45_RS09085, BC45_RS00490, BC45_RS08455, BC45_RS13805, BC45_RS04735, BC45_RS01555